lane122s000602_bin.1.o (franciscozorrilla/soil_auxo): Nucleotide Salvage Pathway
Organism: an organism or community that the file does not name
71 reactions and 46 genes.
The model file names no subsystems; reactions are grouped by the subsystem or pathway that their identifiers have in BiGG, VMH, KEGG or MetaCyc, so a group may be only a fragment of its pathway.

reaction | equation | compartment | EC | gene rule | PMID
Adenosine deaminase | Adenosine + H2O + H+ -> Inosine + Ammonium | cytosol | 3.5.4.4 | k141_228678_flag_1_multi_6_0000_len_9501_2 | -
Inosine hydrolase | H2O + Inosine -> Hypoxanthine + D-Ribose | cytosol | 3.2.2.1, 3.2.2.2, 3.2.2.8 | k141_498116_flag_0_multi_6_7634_len_6590_3 | -
Hypoxanthine dehydrogenase | H2O + Hypoxanthine + NAD+ -> H+ + NADH + Xanthine | cytosol | 1.17.1.4 | k141_162233_flag_0_multi_6_2232_len_5831_3 or k141_585619_flag_0_multi_8_7986_len_25444_4 or k141_585619_flag_0_multi_8_7986_len_25444_6 or (k141_585619_flag_0_multi_8_7986_len_25444_5 and k141_788219_flag_0_multi_4_8459_len_3750_3) or (k141_585619_flag_0_multi_8_7986_len_25444_4 and k141_585619_flag_0_multi_8_7986_len_25444_5 and k141_788219_flag_0_multi_4_8459_len_3750_3) | -
Xanthine dehydrogenase | H2O + NAD+ + Xanthine -> H+ + NADH + Urate | cytosol | 1.17.1.4 | k141_162233_flag_0_multi_6_2232_len_5831_3 or k141_189341_flag_1_multi_9_0000_len_10077_5 or k141_585619_flag_0_multi_8_7986_len_25444_4 or k141_585619_flag_0_multi_8_7986_len_25444_6 or (k141_585619_flag_0_multi_8_7986_len_25444_5 and k141_788219_flag_0_multi_4_8459_len_3750_3) or (k141_585619_flag_0_multi_8_7986_len_25444_4 and k141_585619_flag_0_multi_8_7986_len_25444_5 and k141_788219_flag_0_multi_4_8459_len_3750_3) | -
Purine-nucleoside phosphorylase (Deoxyinosine) | Deoxyinosine + Phosphate <-> 2-Deoxy-D-ribose 1-phosphate + Hypoxanthine | cytosol | 2.4.2.1, 2.4.2.4 | - | -
Thymidine phosphorylase | Phosphate + Thymidine <-> 2-Deoxy-D-ribose 1-phosphate + Thymine | cytosol | 2.4.2.2, 2.4.2.4 | - | -
Hypoxanthine phosphoribosyltransferase (Hypoxanthine) | Hypoxanthine + 5-Phospho-alpha-D-ribose 1-diphosphate -> IMP + Diphosphate | cytosol | 2.4.2.8 | - | -
Adenine deaminase | Adenine + H2O + H+ -> Hypoxanthine + Ammonium | cytosol | 3.5.4.2 | k141_524586_flag_0_multi_4_8970_len_2315_2 | -
Adenylate kinase | AMP + ATP <-> 2 ADP | cytosol | 2.7.4.3 | k141_528966_flag_1_multi_8_5666_len_15382_17 or k141_575624_flag_0_multi_8_1480_len_27799_20 | -
Adentylate kinase (GTP) | AMP + GTP <-> ADP + GDP | cytosol | 2.7.4.10, 2.7.4.4 | k141_528966_flag_1_multi_8_5666_len_15382_17 | -
Adenylate cyclase | ATP -> CAMP + Diphosphate | cytosol | 4.6.1.1 | k141_413798_flag_1_multi_6_9136_len_9446_3 | -
3',5'-cyclic-nucleotide phosphodiesterase | CAMP + H2O -> AMP + H+ | cytosol | 3.1.4.17, 3.1.4.53 | k141_576975_flag_0_multi_6_9919_len_9042_4 | -
Adenosine kinase | Adenosine + ATP -> ADP + AMP + H+ | cytosol | 2.7.1.20, 2.7.1.74 | k141_271719_flag_1_multi_10_0000_len_18744_9 or k141_347056_flag_1_multi_7_0000_len_10447_7 or k141_528966_flag_1_multi_8_5666_len_15382_17 | -
ATP amine hydrolysis (spontaneous) | ATP + H2O + H+ -> ITP + Ammonium | cytosol | 3.5.4.17, 3.5.4.18 | none (spontaneous) | -
Adentylate kinase (ITP) | AMP + ITP <-> ADP + IDP | cytosol | - | k141_528966_flag_1_multi_8_5666_len_15382_17 | -
Nucleoside-triphosphatase (ITP) | H2O + ITP -> H+ + IDP + Phosphate | cytosol | 3.6.1.5 | k141_266172_flag_0_multi_4_0000_len_2015_2 | -
Nucleoside triphosphate pyrophosphorylase (itp) | H2O + ITP -> H+ + IMP + Diphosphate | cytosol | 3.6.1.-, 3.6.1.8, 3.6.1.9 | k141_498278_flag_1_multi_6_8871_len_31696_11 | -
Cytosine deaminase | Cytosine + H2O + H+ -> Ammonium + Uracil | cytosol | 3.5.4.1 | k141_104054_flag_0_multi_6_7568_len_7634_6 or k141_315985_flag_0_multi_8_6389_len_12837_5 | -
Dihydrouracil dehydrogenase (NAD) | 5,6-dihydrouracil + NAD+ <-> H+ + NADH + Uracil | cytosol | 1.3.1.1 | k141_653659_flag_1_multi_8_0000_len_16684_4 | -
Pyrimidine oxygenase | H+ + NADH + O2 + Uracil -> NAD+ + Ureidoacrylate peracid | cytosol | - | k141_257093_flag_0_multi_5_7864_len_9271_7 or k141_293522_flag_0_multi_6_6598_len_9646_5 or (k141_257093_flag_0_multi_5_7864_len_9271_7 and k141_293522_flag_0_multi_6_6598_len_9646_5) | -
Peroxyureidoacrylate hydrolase | H2O + Ureidoacrylate peracid -> Carbamate + H+ + Peroxyaminoacrylate | cytosol | 3.5.1.110 | k141_482565_flag_0_multi_6_9003_len_8166_5 | -
Carbamate deaminase | Carbamate + 2 H+ -> CO2 + Ammonium | cytosol | 3.5.1.110, 4.2.1.104 | none (spontaneous) | -
Peroxyaminoacrylate reductase | NADH + Peroxyaminoacrylate -> 3-Aminoacrylate + H2O + NAD+ | cytosol | - | k141_639811_flag_0_multi_5_4410_len_5928_5 | -
3-aminoacrylate hydrolase | 3-Aminoacrylate + H2O + H+ -> Malonate semialdehyde + Ammonium | cytosol | 3.5.1.- | k141_443820_flag_0_multi_7_9877_len_52995_27 or k141_443820_flag_0_multi_7_9877_len_52995_8 | -
Uracil phosphoribosyltransferase | 5-Phospho-alpha-D-ribose 1-diphosphate + Uracil -> Diphosphate + UMP | cytosol | 2.4.2.9 | k141_295701_flag_1_multi_8_7857_len_20054_6 or k141_87195_flag_0_multi_4_0000_len_1714_2 | -
UMP kinase | ATP + UMP <-> ADP + UDP | cytosol | 2.7.4.14, 2.7.4.22, 2.7.4.4 | k141_676282_flag_1_multi_9_0000_len_7222_1 | -
Cytidine deaminase | Cytidine + H2O + H+ -> Ammonium + Uridine | cytosol | 3.5.4.5 | - | -
Diguanylate cyclase | 2 GTP -> Cyclic diguanosine monophosphate + 2 Diphosphate | cytosol | - | k141_138156_flag_0_multi_8_9951_len_19763_12 or k141_283100_flag_0_multi_6_9917_len_8803_3 or k141_389028_flag_0_multi_7_0085_len_24588_12 or k141_488400_flag_0_multi_8_7896_len_21003_2 or k141_576975_flag_0_multi_6_9919_len_9042_4 or k141_582599_flag_0_multi_2_1483_len_1975_3 or k141_607881_flag_1_multi_6_0000_len_16070_7 or k141_607881_flag_1_multi_6_0000_len_16070_8 or k141_62123_flag_0_multi_6_5573_len_8926_5 or k141_656446_flag_0_multi_8_1157_len_11414_4 | -
Guanosine kinase | ATP + Guanosine -> ADP + GMP + H+ | cytosol | 2.7.1.73 | - | -
GTP amine hydrolysis (spontaneous) | GTP + H2O + H+ -> Ammonium + XTP | cytosol | - | none (spontaneous) | -
Nucleoside triphosphate pyrophosphorylase (xtp) | H2O + XTP -> H+ + Diphosphate + Xanthosine 5'-phosphate | cytosol | 3.6.1.-, 3.6.1.66 | k141_609483_flag_0_multi_4_9868_len_3764_3 | -
Linear diguanylate phosphodiesterase | 5-Phosphoguanylyl(3->5)guanosine + H2O -> 2 GMP + H+ | cytosol | - | - | -
Nucleoside-diphosphate kinase (ATP:GDP) | ATP + GDP <-> ADP + GTP | cytosol | 2.7.4.6 | k141_375228_flag_0_multi_8_8715_len_8982_3 | -
Nucleoside-diphosphate kinase (ATP:UDP) | ATP + UDP <-> ADP + UTP | cytosol | 2.7.4.6 | k141_375228_flag_0_multi_8_8715_len_8982_3 | -
Nucleoside triphosphate pyrophosphorylase (utp) | H2O + UTP -> H+ + Diphosphate + UMP | cytosol | 3.6.1.8, 3.6.1.9 | k141_498278_flag_1_multi_6_8871_len_31696_11 | -
Nicotinate-nucleotide adenylyltransferase | ATP + H+ + Nicotinate D-ribonucleotide <-> Deamino-NAD+ + Diphosphate | cytosol | 2.7.7.1, 2.7.7.18 | - | -
Nucleoside-triphosphatase (GTP) | GTP + H2O -> GDP + H+ + Phosphate | cytosol | 3.6.1.15, 3.6.1.5, 3.6.5.1, 3.6.5.2, 3.6.5.3, 3.6.5.4, 3.6.5.5, 3.6.5.6 | k141_266172_flag_0_multi_4_0000_len_2015_2 | -
Nucleoside triphosphate pyrophosphorylase (gtp) | GTP + H2O -> GMP + H+ + Diphosphate | cytosol | 3.6.1.-, 3.6.1.8, 3.6.1.9 | k141_498278_flag_1_multi_6_8871_len_31696_11 | -
Nucleoside triphosphate pyrophosphorylase (atp) | ATP + H2O -> AMP + H+ + Diphosphate | cytosol | 3.6.1.8, 3.6.1.9 | k141_498278_flag_1_multi_6_8871_len_31696_11 | -
Ribonucleoside-diphosphate reductase (ADP) | ADP + Reduced thioredoxin -> DADP + H2O + Oxidized thioredoxin | cytosol | 1.17.4.1 | k141_153867_flag_0_multi_6_3510_len_20943_11 or k141_245961_flag_0_multi_4_1145_len_2019_1 or k141_416896_flag_1_multi_5_9426_len_4064_3 | -
Deoxyadenylate kinase | ATP + DAMP <-> ADP + DADP | cytosol | 2.7.4.11, 2.7.4.13, 2.7.4.3 | k141_528966_flag_1_multi_8_5666_len_15382_17 or k141_575624_flag_0_multi_8_1480_len_27799_20 | -
Nucleoside-diphosphate kinase (ATP:dADP) | ATP + DADP <-> ADP + DATP | cytosol | 2.7.4.6 | k141_375228_flag_0_multi_8_8715_len_8982_3 | -
DATP amine hydrolysis (spontaneous) | DATP + H2O + H+ -> DITP(4-) + Ammonium | cytosol | - | none (spontaneous) | -
Nucleoside triphosphate pyrophosphorylase (ditp) | DITP(4-) + H2O -> DIMP C10H12N4O7P + H+ + Diphosphate | cytosol | 3.6.1.-, 3.6.1.66 | k141_498278_flag_1_multi_6_8871_len_31696_11 or k141_609483_flag_0_multi_4_9868_len_3764_3 | -
5'-nucleotidase (dIMP) | DIMP C10H12N4O7P + H2O -> Deoxyinosine + Phosphate | cytosol | - | k141_211512_flag_0_multi_8_9866_len_7295_2 | -
Nucleoside triphosphate pyrophosphorylase (datp) | DATP + H2O -> DAMP + H+ + Diphosphate | cytosol | 3.6.1.19, 3.6.1.9 | k141_498278_flag_1_multi_6_8871_len_31696_11 | -
5'-nucleotidase (dAMP) | DAMP + H2O -> Deoxyadenosine + Phosphate | cytosol | 3.1.3.5, 3.1.3.89 | k141_211512_flag_0_multi_8_9866_len_7295_2 | -
Deoxyadenosine deaminase | Deoxyadenosine + H2O + H+ -> Deoxyinosine + Ammonium | cytosol | 3.5.4.4 | k141_228678_flag_1_multi_6_0000_len_9501_2 | -
Ribonucleoside-diphosphate reductase (GDP) | GDP + Reduced thioredoxin -> DGDP + H2O + Oxidized thioredoxin | cytosol | 1.17.4.1 | k141_153867_flag_0_multi_6_3510_len_20943_11 or k141_245961_flag_0_multi_4_1145_len_2019_1 or k141_416896_flag_1_multi_5_9426_len_4064_3 | -
Deoxyguanylate kinase (dGMP:ATP) | ATP + DGMP <-> ADP + DGDP | cytosol | 2.7.4.12, 2.7.4.13, 2.7.4.8 | - | -
Nucleoside-diphosphate kinase (ATP:dGDP) | ATP + DGDP <-> ADP + DGTP | cytosol | 2.7.4.6 | k141_375228_flag_0_multi_8_8715_len_8982_3 | -
Nucleoside triphosphate pyrophosphorylase (dgtp) | DGTP + H2O -> DGMP + H+ + Diphosphate | cytosol | 3.6.1.-, 3.6.1.19, 3.6.1.9 | k141_498278_flag_1_multi_6_8871_len_31696_11 | -
5'-nucleotidase (dGMP) | DGMP + H2O -> Deoxyguanosine + Phosphate | cytosol | 3.1.3.5, 3.1.3.89 | k141_211512_flag_0_multi_8_9866_len_7295_2 | -
Ribonucleoside-diphosphate reductase (UDP) | Reduced thioredoxin + UDP -> DUDP + H2O + Oxidized thioredoxin | cytosol | 1.17.4.1 | k141_153867_flag_0_multi_6_3510_len_20943_11 or k141_245961_flag_0_multi_4_1145_len_2019_1 or k141_416896_flag_1_multi_5_9426_len_4064_3 | -
Nucleoside-diphosphate kinase (ATP:dUDP) | ATP + DUDP <-> ADP + DUTP | cytosol | 2.7.4.6 | k141_375228_flag_0_multi_8_8715_len_8982_3 | -
DUTP diphosphatase | DUTP + H2O -> DUMP + H+ + Diphosphate | cytosol | 3.6.1.-, 3.6.1.23, 3.6.1.9 | k141_498278_flag_1_multi_6_8871_len_31696_11 | -
5'-nucleotidase (dUMP) | DUMP + H2O -> Deoxyuridine + Phosphate | cytosol | 3.1.3.5, 3.1.3.89 | k141_211512_flag_0_multi_8_9866_len_7295_2 | -
Deoxyuridine kinase (ATP:Deoxyuridine) | ATP + Deoxyuridine -> ADP + DUMP + H+ | cytosol | 2.7.1.145, 2.7.1.21 | - | -
Thymidylate synthase | DUMP + 5,10-Methylenetetrahydrofolate -> 7,8-Dihydrofolate + DTMP | cytosol | 2.1.1.45 | - | -
DTMP kinase | ATP + DTMP <-> ADP + DTDP | cytosol | 2.7.4.12, 2.7.4.13, 2.7.4.9 | - | -
Nucleoside-diphosphate kinase (ATP:dTDP) | ATP + DTDP <-> ADP + DTTP | cytosol | 2.7.4.6 | k141_375228_flag_0_multi_8_8715_len_8982_3 | -
Nucleoside triphosphate pyrophosphorylase (dttp) | DTTP + H2O -> DTMP + H+ + Diphosphate | cytosol | 3.6.1.19, 3.6.1.9 | k141_498278_flag_1_multi_6_8871_len_31696_11 | -
5'-nucleotidase (dTMP) | DTMP + H2O -> Phosphate + Thymidine | cytosol | 3.1.3.35, 3.1.3.5, 3.1.3.89 | k141_211512_flag_0_multi_8_9866_len_7295_2 | -
Xanthosine hydrolase | H2O + Xanthosine -> D-Ribose + Xanthine | cytosol | 3.2.2.1 | k141_498116_flag_0_multi_6_7634_len_6590_3 | -
DCTP deaminase | DCTP + H2O + H+ -> DUTP + Ammonium | cytosol | 3.5.4.13 | k141_617057_flag_1_multi_8_0000_len_6257_3 | -
Nucleoside-diphosphate kinase (ATP:CDP) | ATP + CDP <-> ADP + CTP | cytosol | 2.7.4.6 | k141_375228_flag_0_multi_8_8715_len_8982_3 | -
Nucleoside-triphosphatase (CTP) | CTP + H2O -> CDP + H+ + Phosphate | cytosol | 3.6.1.15, 3.6.1.5 | k141_266172_flag_0_multi_4_0000_len_2015_2 | -
Ribonucleoside-diphosphate reductase (CDP) | CDP + Reduced thioredoxin -> DCDP + H2O + Oxidized thioredoxin | cytosol | 1.17.4.1 | k141_153867_flag_0_multi_6_3510_len_20943_11 or k141_245961_flag_0_multi_4_1145_len_2019_1 or k141_416896_flag_1_multi_5_9426_len_4064_3 | -
Nucleoside-diphosphate kinase (ATP:dCDP) | ATP + DCDP <-> ADP + DCTP | cytosol | 2.7.4.6 | k141_375228_flag_0_multi_8_8715_len_8982_3 | -
Nucleoside triphosphate pyrophosphorylase (dctp) | DCTP + H2O -> DCMP + H+ + Diphosphate | cytosol | 3.6.1.12, 3.6.1.65, 3.6.1.9 | k141_498278_flag_1_multi_6_8871_len_31696_11 or k141_784842_flag_0_multi_7_3541_len_29269_10 | -
Nucleoside triphosphate pyrophosphorylase (ctp) | CTP + H2O -> CMP + H+ + Diphosphate | cytosol | 3.6.1.65, 3.6.1.8, 3.6.1.9 | k141_498278_flag_1_multi_6_8871_len_31696_11 or k141_784842_flag_0_multi_7_3541_len_29269_10 | -